A KEGG organism pathway
Organism: Pseudomonas sp. LPH1 (Prokaryotes > Bacteria > other Gammaproteobacteria > Pseudomonas)
Derived from the reference map by orthology, which does not show that the pathway is active here.
Only part of this genome's gene assignments is listed here.

Reaction sequence 1 (genes listed for only part of it):
1. Sulfate => Adenylyl sulfate. ATP + Sulfate <=> Diphosphate + Adenylyl sulfate (R00529, EC 2.7.7.4). Catalysed by bifunctional enzyme CysN/CysC: BHQ29_00520.
2. Adenylyl sulfate => 3'-Phosphoadenylyl sulfate. ATP + Adenylyl sulfate <=> ADP + 3'-Phosphoadenylyl sulfate (R00509, EC 2.7.1.25). Catalysed by bifunctional enzyme CysN/CysC: BHQ29_00520.
3. 3'-Phosphoadenylyl sulfate => Sulfite. Reaction R02021.
4. Sulfite => Hydrogen sulfide. Reaction R00858 or R00859.

Name of this pathway: Sulfur cycle - Pseudomonas sp. LPH1
KEGG pathway pslp01320
Class: Pathway map

Modules complete in this genome:
  Assimilatory sulfate reduction, sulfate => H2S (M00176)
